AGORA2 Parabacteroides sp ASF519: Respiration
Organism: Parabacteroides sp ASF519
11 reactions and 5 genes.
Reactions are grouped by the subsystem they have in other AGORA2 strains.

1. ATP synthase (four protons for one ATP), periplasmatic (ATPS4pp)
   ADP [cytoplasm] + 4 H+ [periplasm] + phosphate [cytoplasm] => ATP [cytoplasm] + H2O [cytoplasm] + 3 H+ [cytoplasm]

2. cytochrome oxidase bd (ubiquinol-8: 2 protons), periplasmatic (CYTBDpp)
   2 H+ [cytoplasm] + 0.5 O2 [cytoplasm] + Ubiquinol-8 [cytoplasm] => H2O [cytoplasm] + 2 H+ [periplasm] + Ubiquinone-8 [cytoplasm]

3. hydrogenase (ubiquinone-8: 2 protons), periplasmatic (HYD1pp)
   Hydrogen [cytoplasm] + 2 H+ [cytoplasm] + Ubiquinone-8 [cytoplasm] => 2 H+ [periplasm] + Ubiquinol-8 [cytoplasm]

4. Hydrogenase (Demethylmenaquinone-8: 2 protons) (HYD3), EC 1.12.99.6
   2-Demethylmenaquinone 8 + Hydrogen => 2-Demethylmenaquinol 8  (cytoplasm)
   Genes: C825_RS26225 and C825_RS26230
   MetaNetX MNXR69268

5. NADH dehydrogenase (ubiquinone-8 ) (NADH5), EC 1.6.5.3
   H+ + NADH + Ubiquinone-8 => NAD+ + Ubiquinol-8  (cytoplasm)
   Genes: C825_RS04335
   MetaNetX MNXR83430

6. NADH dehydrogenase (demethylmenaquinone-8 & 0 protons) (NADH9), EC 1.6.5.3
   2-Demethylmenaquinone 8 + H+ + NADH => 2-Demethylmenaquinol 8 + NAD+  (cytoplasm)
   Genes: C825_RS04335
   MetaNetX MNXR26765

7. Nitrate reductase (Ubiquinol-8), periplasmatic (NO3R1pp)
   2 H+ [cytoplasm] + Nitrate [cytoplasm] + Ubiquinol-8 [cytoplasm] => H2O [cytoplasm] + 2 H+ [periplasm] + Nitrite [cytoplasm] + Ubiquinone-8 [cytoplasm]

8. Cytochrome c nitrite reductase (NTRIR5), EC 1.7.2.2
   6 Ferricytochrome c + 2 H2O + Ammonium <=> 6 Ferrocytochrome C + 8 H+ + Nitrite  (cytoplasm)
   Genes: C825_RS00735 or C825_RS02680
   MetaNetX MNXR93873

9. cytochrome oxidase bd (menaquinol-8: 2 protons), periplasmatic (CYTBD2pp)
   2 H+ [cytoplasm] + Menaquinol 8 [cytoplasm] + 0.5 O2 [cytoplasm] => H2O [cytoplasm] + 2 H+ [periplasm] + Menaquinone 8 [cytoplasm]

10. Hydrogenase (menaquinone8: 2 protons), periplasmatic (HYD2pp)
   Hydrogen [cytoplasm] + 2 H+ [cytoplasm] + Menaquinone 8 [cytoplasm] => 2 H+ [periplasm] + Menaquinol 8 [cytoplasm]

11. NADH dehydrogenase (menaquinone-8 & 0 protons) (NADH10), EC 1.6.5.3
   H+ + Menaquinone 8 + NADH => Menaquinol 8 + NAD+  (cytoplasm)
   Genes: C825_RS04335
   MetaNetX MNXR83428

Genes: C825_RS26225, C825_RS26230, C825_RS04335, C825_RS00735, C825_RS02680